universal_model_io (krotlkpt/D_glgC_FBA): Steroid biosynthesis
Organism: an organism or community that the file does not name
10 reactions.
The model file names no subsystems; reactions are grouped by the subsystem or pathway that their identifiers have in BiGG, VMH, KEGG or MetaCyc, so a group may be only a fragment of its pathway.

- Ergosta 5 7 22 24 28 tetraen 3beta ol C28H42O + H+ + NADPH → Ergosterol C28H44O + NADP+ in the endoplasmic reticulum. C s24 sterol reductase  endoplamic reticular (EC 1.3.1.71), no gene assigned. Rhea http://identifiers.org/rhea/18504.
- H2O + Squalene C30H50 → Diplopterol in the cytosol. Squalene mutase (cyclizing) (EC 4.2.1.129), no gene assigned. Rhea http://identifiers.org/rhea/16564.
- 2 H+ + Hydroxymethylglutaryl CoA C27H39N7O20P3S + 2 NADPH → CoA + R Mevalonate C6H11O4 + 2 NADP+ in the peroxisome. Hydroxymethylglutaryl CoA reductase (ir) (EC 1.1.1.34), no gene assigned.
- ATP C10H12N5O13P3 + R Mevalonate C6H11O4 → R 5 Phosphomevalonate C6H10O7P + ADP C10H12N5O10P2 + H+ in the peroxisome. Mevalonate kinase (atp) (EC 2.7.1.36), no gene assigned. Rhea http://identifiers.org/rhea/17068.
- R 5 Phosphomevalonate C6H10O7P + ATP C10H12N5O13P3 → R 5 Diphosphomevalonate C6H10O10P2 + ADP C10H12N5O10P2 in the peroxisome. Phosphomevalonate kinase (EC 2.7.4.2), no gene assigned. Rhea http://identifiers.org/rhea/16344.
- R 5 Diphosphomevalonate C6H10O10P2 + ATP C10H12N5O13P3 → ADP C10H12N5O10P2 + CO2 + Isopentenyl diphosphate + Phosphate in the peroxisome. Diphosphomevalonate decarboxylase (EC 4.1.1.33), no gene assigned. Rhea http://identifiers.org/rhea/23735.
- Isopentenyl diphosphate → Dimethylallyl diphosphate in the peroxisome. Isopentenyl-diphosphate D-isomerase (EC 5.3.3.2), no gene assigned. Rhea http://identifiers.org/rhea/23287.
- Squalene C30H50 → Diploptene in the cytosol. Squalene mutase (cyclizing) (EC 5.4.99.17), no gene assigned. Rhea http://identifiers.org/rhea/17640.
- 4 4 dimethylcholesta 8 14 24 trienol C29H46O + H+ + NADPH → 4 4 dimethylzymosterol C29H48O + NADP+ in the endoplasmic reticulum. C-14 sterol reductase, no gene assigned.
- S Squalene 2 3 epoxide C30H50O → Lanosterol C30H50O in the endoplasmic reticulum. Lanosterol synthase (EC 5.4.99.7), no gene assigned. Rhea http://identifiers.org/rhea/14624.